One subsystem of bin.2 (chinnyy/Gapseq_sponge_MAGs), a genome-scale metabolic model of an organism or community that the file does not name: 3 reactions and 2 genes.

1. Deoxyguanosine:orthophosphate ribosyltransferase, EC 2.4.2.1
   Phosphate + Deoxyguanosine ⇌ Guanine + deoxyribose-1-phosphate  (cytosol)
   Genes: contig_16_1722479_1721841 or contig_16_439492_440583

2. deoxyuridine:orthophosphate 2-deoxy-D-ribosyltransferase, EC 2.4.2.1
   Phosphate + Deoxyuridine ⇌ Uracil + deoxyribose-1-phosphate  (cytosol)
   Genes: contig_16_1722479_1721841 or contig_16_439492_440583

3. Deoxyinosine:orthophosphate ribosyltransferase, EC 2.4.2.1
   Phosphate + Deoxyinosine ⇌ HYXN + deoxyribose-1-phosphate  (cytosol)
   Genes: contig_16_1722479_1721841 or contig_16_439492_440583

Genes: contig_16_1722479_1721841, contig_16_439492_440583

Subsystem: pyrimidine deoxyribonucleosides degradation